A KEGG organism pathway
Organism: Planctellipticum variicoloris (Prokaryotes > Bacteria > Planctomycetota > Planctellipticum) (part 6 of 6)
Derived from the reference map by orthology, which does not show that the pathway is active here.

Further reactions
5,6,7,8-Tetrahydromethanopterin + Formaldehyde <=> 5,10-Methylenetetrahydromethanopterin. 5,6,7,8-Tetrahydromethanopterin + Formaldehyde <=> 5,10-Methylenetetrahydromethanopterin + H2O (R08058, EC 4.2.1.147). Catalysed by 5,6,7,8-tetrahydromethanopterin hydro-lyase: fae (SH412_002080), fae (SH412_003217).
D-Galactaro-1,4-lactone <=> 5-Dehydro-4-deoxy-D-glucarate (R10847, EC 5.5.1.27). Catalysed by D-galactarolactone cycloisomerase: SH412_002952.
Molybdoenzyme molybdenum cofactor <=> Guanylyl molybdenum cofactor. Molybdoenzyme molybdenum cofactor + GTP <=> Guanylyl molybdenum cofactor + Diphosphate (R11581, EC 2.7.7.77). Catalysed by molybdenum cofactor guanylyltransferase: SH412_000915.
Molybdoenzyme molybdenum cofactor <=> Cytidylyl molybdenum cofactor. Molybdoenzyme molybdenum cofactor + CTP <=> Cytidylyl molybdenum cofactor + Diphosphate (R11582, EC 2.7.7.76). Catalysed by molybdenum cofactor cytidylyltransferase: SH412_005458.
5-Oxoproline <=> L-Glutamate. ATP + 5-Oxoproline + 2 H2O <=> ADP + Orthophosphate + L-Glutamate (R00251, EC 3.5.2.9). Catalysed by 5-oxoprolinase (ATP-hydrolysing): SH412_003480.
Propanoate <=> Propanoyl-CoA. ATP + Propanoate + CoA <=> AMP + Diphosphate + Propanoyl-CoA (R00925, EC 6.2.1.1). Catalysed by acetyl-CoA synthetase: acs.
Propanoate <=> Propanoyl-CoA. Acetyl-CoA + Propanoate <=> Acetate + Propanoyl-CoA (R00928, EC 2.8.3.1). Catalysed by propionate CoA-transferase: SH412_005386.
Propanoate <=> Propanoyl phosphate. ATP + Propanoate <=> ADP + Propanoyl phosphate (R01353, EC 2.7.2.1). Catalysed by acetate kinase: SH412_005412.
D-Tagatose 6-phosphate <=> D-Tagatose 1,6-bisphosphate. D-Tagatose 6-phosphate + ATP <=> D-Tagatose 1,6-bisphosphate + ADP (R03236, EC 2.7.1.11, 2.7.1.144). Catalysed by 6-phosphofructokinase 1: SH412_001247; tagatose 6-phosphate kinase: SH412_000730; ATP-dependent phosphofructokinase / diphosphate-dependent phosphofructokinase: SH412_000982, SH412_002046, SH412_005536.
D-Tagatose 6-phosphate <=> D-Tagatose 1,6-bisphosphate. CTP + D-Tagatose 6-phosphate <=> CDP + D-Tagatose 1,6-bisphosphate (R03237, EC 2.7.1.11). Catalysed by 6-phosphofructokinase 1: SH412_001247.
D-Tagatose 6-phosphate <=> D-Tagatose 1,6-bisphosphate. UTP + D-Tagatose 6-phosphate <=> UDP + D-Tagatose 1,6-bisphosphate (R03238, EC 2.7.1.11). Catalysed by 6-phosphofructokinase 1: SH412_001247.
D-Tagatose 6-phosphate <=> D-Tagatose 1,6-bisphosphate. ITP + D-Tagatose 6-phosphate <=> IDP + D-Tagatose 1,6-bisphosphate (R03239, EC 2.7.1.11). Catalysed by 6-phosphofructokinase 1: SH412_001247.
myo-Inositol 4-phosphate <=> myo-Inositol. myo-Inositol 4-phosphate + H2O <=> myo-Inositol + Orthophosphate (R01186, EC 3.1.3.25). Catalysed by myo-inositol-1(or 4)-monophosphatase: SH412_002527.
4-Aminobutyraldehyde <=> 4-Aminobutanoate. 4-Aminobutyraldehyde + NADP+ + H2O <=> 4-Aminobutanoate + NADPH + H+ (R01986, EC 1.2.1.3). Catalysed by aldehyde dehydrogenase (NAD+): SH412_004133, SH412_004626.
4-Aminobutyraldehyde <=> 4-Aminobutanoate. 4-Aminobutyraldehyde + NAD+ + H2O <=> 4-Aminobutanoate + NADH + H+ (R02549, EC 1.2.1.3). Catalysed by aldehyde dehydrogenase (NAD+): SH412_004133, SH412_004626.
3,4-Dihydroxymandelaldehyde <=> 3,4-Dihydroxyphenylethyleneglycol. 3,4-Dihydroxyphenylethyleneglycol + NAD+ <=> 3,4-Dihydroxymandelaldehyde + NADH + H+ (R04880, EC 1.1.1.1). Catalysed by alcohol dehydrogenase, propanol-preferring: SH412_003350.
Creatinine <=> Creatine. Creatinine + H2O <=> Creatine (R01884, EC 3.5.2.10). Catalysed by creatinine amidohydrolase: SH412_001151.
Creatinine <=> N-Methylhydantoin. Creatinine + H2O <=> N-Methylhydantoin + Ammonia (R02922, EC 3.5.4.21). Catalysed by cytosine/creatinine deaminase: SH412_003208.
L-Glutamate 5-semialdehyde <=> L-Glutamate. L-Glutamate 5-semialdehyde + NAD+ + H2O <=> L-Glutamate + NADH + H+ (R00245, EC 1.2.1.88). Catalysed by RHH-type transcriptional regulator, proline utilization regulon repressor / proline dehydrogenase / delta 1-pyrroline-5-carboxylate dehydrogenase: pruA.
3'-Phosphoadenylyl sulfate <=> Adenylyl sulfate. 3'-Phosphoadenylyl sulfate + H2O <=> Adenylyl sulfate + Orthophosphate (R00508, EC 3.1.3.7). Catalysed by 3'(2'), 5'-bisphosphate nucleotidase: SH412_000071; bifunctional oligoribonuclease and PAP phosphatase NrnA: SH412_004722.
sn-Glycerol 3-phosphate <=> Glycerone phosphate. sn-Glycerol 3-phosphate + NAD+ <=> Glycerone phosphate + NADH + H+ (R00842, EC 1.1.1.94). Catalysed by glycerol-3-phosphate dehydrogenase (NAD(P)+): SH412_001571.
sn-Glycerol 3-phosphate <=> Glycerone phosphate. sn-Glycerol 3-phosphate + NADP+ <=> Glycerone phosphate + NADPH + H+ (R00844, EC 1.1.1.94). Catalysed by glycerol-3-phosphate dehydrogenase (NAD(P)+): SH412_001571.
sn-Glycerol 3-phosphate <=> Glycerol. ATP + Glycerol <=> ADP + sn-Glycerol 3-phosphate (R00847, EC 2.7.1.30). Catalysed by glycerol kinase: glpK (SH412_000318).
sn-Glycerol 3-phosphate <=> Glycerone phosphate. sn-Glycerol 3-phosphate + FAD <=> Glycerone phosphate + FADH2 (R00848, EC 1.1.5.3). Catalysed by glycerol-3-phosphate dehydrogenase: SH412_000475.
sn-Glycerol 3-phosphate <=> 1-Acyl-sn-glycerol 3-phosphate. Acyl phosphate + sn-Glycerol 3-phosphate <=> 1-Acyl-sn-glycerol 3-phosphate + Orthophosphate (R12241, EC 2.3.1.275). Catalysed by acyl phosphate:glycerol-3-phosphate acyltransferase: plsY (SH412_000578).
1,2-Diacyl-sn-glycerol <=> Phosphatidate. ATP + 1,2-Diacyl-sn-glycerol <=> ADP + Phosphatidate (R02240, EC 2.7.1.107). Catalysed by diacylglycerol kinase (ATP): SH412_000500, SH412_003948.
4-Deoxy-L-threo-hex-4-enopyranuronate <=> 5-Dehydro-4-deoxy-D-glucuronate (R13196, EC 4.2.99.25). Catalysed by unsaturated pyranuronate lyase: SH412_004701.
Ethanolamine <=> Acetaldehyde. Ethanolamine <=> Acetaldehyde + Ammonia (R00749, EC 4.3.1.7). Catalysed by ethanolamine ammonia-lyase large subunit: SH412_000596; ethanolamine ammonia-lyase small subunit: eutC (SH412_000597).
CDP-diacylglycerol <=> Phosphatidylglycerophosphate. CDP-diacylglycerol + sn-Glycerol 3-phosphate <=> CMP + Phosphatidylglycerophosphate (R01801, EC 2.7.8.5). Catalysed by CDP-diacylglycerol---glycerol-3-phosphate 3-phosphatidyltransferase: pgsA (SH412_001800), SH412_004903.
Cardiolipin <=> Phosphatidylglycerol. 2 Phosphatidylglycerol <=> Cardiolipin + Glycerol (R07390, EC 2.7.8.-). Catalysed by cardiolipin synthase A/B: cls (SH412_001940), cls (SH412_004714).
D-Glucose 6-phosphate <=> D-Glucose. ATP + D-Glucose <=> ADP + D-Glucose 6-phosphate (R00299, EC 2.7.1.2). Catalysed by glucokinase: SH412_000005, SH412_005491.
D-Glucose 6-phosphate <=> D-Fructose 6-phosphate (R00771, EC 5.3.1.9). Catalysed by glucose-6-phosphate isomerase: SH412_005396.
D-Glucose 6-phosphate <=> 1D-myo-Inositol 3-phosphate (R07324, EC 5.5.1.4). Catalysed by myo-inositol-1-phosphate synthase: SH412_005463.
D-Ornithine <=> D-Arginine. D-Arginine + H2O <=> D-Ornithine + Urea (R02458, EC 3.5.3.10). Catalysed by guanidinobutyrase / D-arginase: speB (SH412_000430).
Glutathione <=> Cys-Gly. Glutathione + H2O <=> Cys-Gly + L-Glutamate (R00494, EC 3.4.19.13). Catalysed by gamma-glutamyltranspeptidase / glutathione hydrolase: ggt (SH412_001764), ggt (SH412_005429).
Cys-Gly <=> Glycine + L-Cysteine. Cys-Gly + H2O <=> L-Cysteine + Glycine (R00899, EC 3.4.11.1). Catalysed by leucyl aminopeptidase: SH412_002045.
Glutathione <=> (5-L-Glutamyl)-L-amino acid. Glutathione + L-Amino acid <=> Cys-Gly + (5-L-Glutamyl)-L-amino acid (R01262, EC 2.3.2.2). Catalysed by gamma-glutamyltranspeptidase / glutathione hydrolase: ggt.
R-S-Glutathione <=> R-S-Cysteinylglycine. R-S-Glutathione + H2O <=> R-S-Cysteinylglycine + L-Glutamate (R03916, EC 2.3.2.2). Catalysed by gamma-glutamyltranspeptidase / glutathione hydrolase: ggt.
R-S-Cysteinylglycine <=> S-Substituted L-cysteine. R-S-Cysteinylglycine + H2O <=> S-Substituted L-cysteine + Glycine (R04951, EC 3.4.11.1). Catalysed by leucyl aminopeptidase: SH412_002045.
Glutathione disulfide <=> Glutathione. Hydrogen peroxide + 2 Glutathione <=> Glutathione disulfide + 2 H2O (R00274, EC 1.11.1.9). Catalysed by glutathione peroxidase: SH412_000295.
L-Fuculose 1-phosphate <=> Glycerone phosphate. L-Fuculose 1-phosphate <=> Glycerone phosphate + (S)-Lactaldehyde (R02262, EC 4.1.2.17). Catalysed by L-fuculose-phosphate aldolase: SH412_005421.
L-Fucono-1,5-lactone <=> L-Fuconate. L-Fucono-1,5-lactone + H2O <=> L-Fuconate (R10689, EC 3.1.1.120). Catalysed by L-fucono-1,5-lactonase: SH412_003611.
4-Hydroxy-2-oxoglutarate <=> Glyoxylate. 4-Hydroxy-2-oxoglutarate <=> Pyruvate + Glyoxylate (R00470, EC 4.1.3.42). Catalysed by 2-dehydro-3-deoxyphosphogluconate aldolase / (4S)-4-hydroxy-2-oxoglutarate aldolase: eda.
L-Asparagine <=> L-Aspartate. L-Asparagine + H2O <=> L-Aspartate + Ammonia (R00485, EC 3.5.1.1). Catalysed by L-asparaginase / beta-aspartyl-peptidase: SH412_003390, SH412_004051.
L-Asparagine <=> L-Aspartate. ATP + L-Aspartate + L-Glutamine + H2O <=> AMP + Diphosphate + L-Asparagine + L-Glutamate (R00578, EC 6.3.5.4). Catalysed by asparagine synthase (glutamine-hydrolysing): asnB (SH412_000932), asnB (SH412_001627), asnB (SH412_004811).
ITP <=> IMP. ITP + H2O <=> IMP + Diphosphate (R00720, EC 3.6.1.66). Catalysed by XTP/dITP diphosphohydrolase: rdgB; nucleoside triphosphate diphosphatase: mazG.
ITP <=> IDP. ATP + IDP <=> ADP + ITP (R00722, EC 2.7.4.6). Catalysed by nucleoside-diphosphate kinase: ndk.
Ethanol <=> Acetaldehyde. Ethanol + NADP+ <=> Acetaldehyde + NADPH + H+ (R00746, EC 1.1.1.2). Catalysed by alcohol/geraniol dehydrogenase (NADP+): SH412_001836.
Ethanol <=> Acetaldehyde. Ethanol + NAD+ <=> Acetaldehyde + NADH + H+ (R00754, EC 1.1.1.1). Catalysed by alcohol dehydrogenase, propanol-preferring: SH412_003350.
Dolichyl phosphate D-mannose <=> GDP-mannose + Dolichyl phosphate. GDP-mannose + Dolichyl phosphate <=> GDP + Dolichyl phosphate D-mannose (R01009, EC 2.4.1.83). Catalysed by dolichol-phosphate mannosyltransferase: SH412_001005.
D-Ribose <=> D-Ribose 5-phosphate. ATP + D-Ribose <=> ADP + D-Ribose 5-phosphate (R01051, EC 2.7.1.15). Catalysed by ribokinase: rbsK (SH412_002075).
ADP-ribose <=> D-Ribose 5-phosphate. ADP-ribose + H2O <=> AMP + D-Ribose 5-phosphate (R01054, EC 3.6.1.13, 3.6.1.-). Catalysed by ADP-ribose diphosphatase: SH412_001746.
Butanoylphosphate <=> Butanoyl-CoA. Butanoyl-CoA + Orthophosphate <=> CoA + Butanoylphosphate (R01174, EC 2.3.1.19). Catalysed by phosphate butyryltransferase: SH412_004897.
O-Acetyl-L-homoserine <=> L-Homocysteine. O-Acetyl-L-homoserine + Hydrogen sulfide <=> L-Homocysteine + Acetate (R01287, EC 2.5.1.49). Catalysed by O-acetylhomoserine (thiol)-lyase: SH412_002132.
Acyl-[acyl-carrier protein] <=> trans-2,3-Dehydroacyl-[acyl-carrier protein]. Acyl-[acyl-carrier protein] + NADP+ <=> trans-2,3-Dehydroacyl-[acyl-carrier protein] + NADPH + H+ (R01404, EC 1.3.1.10). Catalysed by enoyl-[acyl-carrier protein] reductase I: SH412_004394.
5-Methylcytosine <=> Thymine. 5-Methylcytosine + H2O <=> Thymine + Ammonia (R01411, EC 3.5.4.1). Catalysed by cytosine/creatinine deaminase: SH412_003208.
D-Xylonate <=> 2-Dehydro-3-deoxy-D-xylonate. D-Xylonate <=> 2-Dehydro-3-deoxy-D-xylonate + H2O (R02429, EC 4.2.1.82). Catalysed by xylonate dehydratase: SH412_003580.
2-Dehydro-3-deoxy-D-xylonate <=> 2,5-Dioxopentanoate. 2-Dehydro-3-deoxy-D-xylonate <=> 2,5-Dioxopentanoate + H2O (R09186, EC 4.2.1.141). Catalysed by 2-dehydro-3-deoxy-D-arabinonate dehydratase: SH412_000225.
D-Xylose <=> D-Xylulose (R01432, EC 5.3.1.5). Catalysed by xylose isomerase: xylA.
Cob(I)alamin <=> Cobamide coenzyme. ATP + Cob(I)alamin <=> Triphosphate + Cobamide coenzyme (R01492, EC 2.5.1.17). Catalysed by cob(I)alamin adenosyltransferase: SH412_004000.
Deoxycytidine <=> dCMP. dCMP + H2O <=> Deoxycytidine + Orthophosphate (R01664, EC 3.1.3.5). Catalysed by 5'-nucleotidase: SH412_005237; 5'/3'-nucleotidase: surE.
Pyridoxal <=> Pyridoxamine. Pyridoxamine + H2O + Oxygen <=> Pyridoxal + Ammonia + Hydrogen peroxide (R01710, EC 1.4.3.5). Catalysed by pyridoxamine 5'-phosphate oxidase: SH412_004215.
Pyridoxal <=> Pyridoxine. Pyridoxine + Oxygen <=> Pyridoxal + Hydrogen peroxide (R01711, EC 1.4.3.5). Catalysed by pyridoxamine 5'-phosphate oxidase: SH412_004215.
(R)-S-Lactoylglutathione <=> (R)-Lactate. (R)-S-Lactoylglutathione + H2O <=> Glutathione + (R)-Lactate (R01736, EC 3.1.2.6). Catalysed by hydroxyacylglutathione hydrolase: SH412_001521.
O-Acetyl-L-homoserine <=> L-Homoserine. Acetyl-CoA + L-Homoserine <=> CoA + O-Acetyl-L-homoserine (R01776, EC 2.3.1.31). Catalysed by homoserine O-acetyltransferase/O-succinyltransferase: SH412_005069.
O-Acetyl-L-homoserine <=> L-Homocysteine. O-Acetyl-L-homoserine + Thiosulfate + Thioredoxin + H+ <=> L-Homocysteine + Sulfite + Thioredoxin disulfide + Acetate (R02026). Catalysed by cystathionine gamma-synthase: SH412_004709, SH412_005680; O-acetylhomoserine (thiol)-lyase: SH412_002132.
Imidazole-4-acetaldehyde <=> Imidazole-4-acetate. Imidazole-4-acetaldehyde + NAD+ + H2O <=> Imidazole-4-acetate + NADH + H+ (R04065, EC 1.2.1.3). Catalysed by aldehyde dehydrogenase (NAD+): SH412_004133, SH412_004626.
Nicotinamide-beta-riboside <=> Nicotinamide. Nicotinamide-beta-riboside + Orthophosphate <=> Nicotinamide + alpha-D-Ribose 1-phosphate (R02294, EC 2.4.2.1). Catalysed by purine-nucleoside phosphorylase: SH412_002916.
Nicotinamide-beta-riboside <=> Nicotinamide D-ribonucleotide. Nicotinamide D-ribonucleotide + H2O <=> Nicotinamide-beta-riboside + Orthophosphate (R02323, EC 3.1.3.5). Catalysed by 5'-nucleotidase: SH412_005237; 5'/3'-nucleotidase: surE.
Nicotinamide D-ribonucleotide <=> NAD+. NAD+ + H2O <=> AMP + Nicotinamide D-ribonucleotide (R00103, EC 3.6.1.9). Catalysed by nucleoside triphosphate diphosphatase: mazG.
Nicotinamide D-ribonucleotide <=> NAD+. ATP + Nicotinamide D-ribonucleotide <=> Diphosphate + NAD+ (R00137, EC 2.7.7.18). Catalysed by nicotinate-nucleotide adenylyltransferase: nadD.
Nicotinamide D-ribonucleotide <=> Nicotinate D-ribonucleotide. Nicotinamide D-ribonucleotide + H2O <=> Nicotinate D-ribonucleotide + Ammonia (R02322, EC 3.5.1.42). Catalysed by nicotinamide-nucleotide amidase: SH412_005044.
L-Rhamnulose <=> L-Rhamnulose 1-phosphate. ATP + L-Rhamnulose <=> ADP + L-Rhamnulose 1-phosphate (R03014, EC 2.7.1.5). Catalysed by rhamnulokinase: SH412_000985.
Deoxyuridine <=> dUMP. dUMP + H2O <=> Deoxyuridine + Orthophosphate (R02102, EC 3.1.3.5). Catalysed by 5'-nucleotidase: SH412_005237; 5'/3'-nucleotidase: surE.
Deoxyuridine <=> Uracil. Deoxyuridine + Orthophosphate <=> Uracil + 2-Deoxy-D-ribose 1-phosphate (R02484, EC 2.4.2.1). Catalysed by purine-nucleoside phosphorylase: SH412_002916.
beta-D-Fructose 6-phosphate <=> alpha-D-Glucose 6-phosphate. alpha-D-Glucose 6-phosphate <=> beta-D-Fructose 6-phosphate (R02740, EC 5.3.1.9). Catalysed by glucose-6-phosphate isomerase: SH412_005396.
2-Deoxy-D-ribose 5-phosphate <=> D-Glyceraldehyde 3-phosphate. 2-Deoxy-D-ribose 5-phosphate <=> D-Glyceraldehyde 3-phosphate + Acetaldehyde (R01066, EC 4.1.2.4). Catalysed by deoxyribose-phosphate aldolase: deoC (SH412_004766).
2-Deoxy-D-ribose 5-phosphate <=> Deoxyribose. 2-Deoxy-D-ribose 5-phosphate + ADP <=> Deoxyribose + ATP (R02750, EC 2.7.1.15). Catalysed by ribokinase: rbsK.
3-Oxoacyl-[acyl-carrier protein] <=> (3R)-3-Hydroxyacyl-[acyl-carrier protein]. (3R)-3-Hydroxyacyl-[acyl-carrier protein] + NADP+ <=> 3-Oxoacyl-[acyl-carrier protein] + NADPH + H+ (R02767, EC 1.1.1.100). Catalysed by 3-oxoacyl-[acyl-carrier protein] reductase: SH412_002199, SH412_002755, SH412_003703, fabG, SH412_004106.
(3R)-3-Hydroxyacyl-[acyl-carrier protein] <=> trans-2,3-Dehydroacyl-[acyl-carrier protein]. (3R)-3-Hydroxyacyl-[acyl-carrier protein] <=> trans-2,3-Dehydroacyl-[acyl-carrier protein] + H2O (R10208, EC 4.2.1.59). Catalysed by 3-hydroxyacyl-[acyl-carrier-protein] dehydratase: SH412_001233, SH412_003895, SH412_003898.
UDP-N-acetylmuramoyl-L-alanine <=> UDP-N-acetylmuramoyl-L-alanyl-D-glutamate. ATP + UDP-N-acetylmuramoyl-L-alanine + D-Glutamate <=> ADP + Orthophosphate + UDP-N-acetylmuramoyl-L-alanyl-D-glutamate (R02783, EC 6.3.2.9). Catalysed by UDP-N-acetylmuramoylalanine--D-glutamate ligase: murD (SH412_001585).
UDP-N-acetylmuramoyl-L-alanyl-gamma-D-glutamyl-L-lysine <=> UDPMurNAc(oyl-L-Ala-D-gamma-Glu-L-Lys-D-Ala-D-Ala). ATP + UDP-N-acetylmuramoyl-L-alanyl-gamma-D-glutamyl-L-lysine + D-Alanyl-D-alanine <=> ADP + Orthophosphate + UDPMurNAc(oyl-L-Ala-D-gamma-Glu-L-Lys-D-Ala-D-Ala) (R04573, EC 6.3.2.10). Catalysed by UDP-N-acetylmuramoyl-tripeptide--D-alanyl-D-alanine ligase: SH412_001168.
UDPMurNAc(oyl-L-Ala-D-gamma-Glu-L-Lys-D-Ala-D-Ala) <=> MurAc(oyl-L-Ala-D-gamma-Glu-L-Lys-D-Ala-D-Ala)-diphospho-undecaprenol. UDPMurNAc(oyl-L-Ala-D-gamma-Glu-L-Lys-D-Ala-D-Ala) + di-trans,poly-cis-Undecaprenyl phosphate <=> UMP + MurAc(oyl-L-Ala-D-gamma-Glu-L-Lys-D-Ala-D-Ala)-diphospho-undecaprenol (R05629, EC 2.7.8.13). Catalysed by phospho-N-acetylmuramoyl-pentapeptide-transferase: mraY.
MurAc(oyl-L-Ala-D-gamma-Glu-L-Lys-D-Ala-D-Ala)-diphospho-undecaprenol <=> Undecaprenyl-diphospho-N-acetylmuramoyl-(N-acetylglucosamine)-L-alanyl-gamma-D-glutamyl-L-lysyl-D-alanyl-D-alanine. MurAc(oyl-L-Ala-D-gamma-Glu-L-Lys-D-Ala-D-Ala)-diphospho-undecaprenol + UDP-N-acetyl-alpha-D-glucosamine <=> Undecaprenyl-diphospho-N-acetylmuramoyl-(N-acetylglucosamine)-L-alanyl-gamma-D-glutamyl-L-lysyl-D-alanyl-D-alanine + UDP (R05662, EC 2.4.1.227). Catalysed by UDP-N-acetylglucosamine--N-acetylmuramyl-(pentapeptide) pyrophosphoryl-undecaprenol N-acetylglucosamine transferase: murG.
XTP <=> Xanthosine 5'-phosphate. XTP + H2O <=> Xanthosine 5'-phosphate + Diphosphate (R02720, EC 3.6.1.66). Catalysed by XTP/dITP diphosphohydrolase: rdgB.
Pantetheine <=> Pantetheine 4'-phosphate. ATP + Pantetheine <=> ADP + Pantetheine 4'-phosphate (R02971, EC 2.7.1.33). Catalysed by type III pantothenate kinase: SH412_003951.
3-Mercaptolactate <=> Mercaptopyruvate. 3-Mercaptolactate + NAD+ <=> Mercaptopyruvate + NADH + H+ (R03104, EC 1.1.1.27). Catalysed by L-lactate dehydrogenase: SH412_000482, SH412_005422.
UDP-N-acetylmuramoyl-L-alanine <=> UDP-N-acetylmuramate. ATP + UDP-N-acetylmuramate + L-Alanine <=> ADP + Orthophosphate + UDP-N-acetylmuramoyl-L-alanine (R03193, EC 6.3.2.8). Catalysed by UDP-N-acetylmuramate--alanine ligase: murC (SH412_001882).
O-Acetyl-L-homoserine <=> L-Cystathionine. O-Acetyl-L-homoserine + L-Cysteine <=> L-Cystathionine + Acetate (R03217, EC 2.5.1.48). Catalysed by cystathionine gamma-synthase: SH412_004709, SH412_005680.
4-Trimethylammoniobutanal <=> 4-Trimethylammoniobutanoate. 4-Trimethylammoniobutanal + NAD+ + H2O <=> 4-Trimethylammoniobutanoate + NADH + H+ (R03283, EC 1.2.1.3). Catalysed by aldehyde dehydrogenase (NAD+): SH412_004133, SH412_004626.
3-Carboxy-cis,cis-muconate <=> 3,4-Dihydroxybenzoate. 3,4-Dihydroxybenzoate + Oxygen <=> 3-Carboxy-cis,cis-muconate (R01631, EC 1.13.11.3). Catalysed by protocatechuate 3,4-dioxygenase, beta subunit: SH412_003232.
3'-AMP <=> Adenosine. 3'-AMP + H2O <=> Adenosine + Orthophosphate (R01562, EC 3.1.3.6). Catalysed by 5'/3'-nucleotidase: surE.
3'-UMP <=> Uridine. 3'-UMP + H2O <=> Uridine + Orthophosphate (R01877, EC 3.1.3.6). Catalysed by 5'/3'-nucleotidase: surE.
Carbamate <=> Carbamoyl phosphate. ATP + Carbamate <=> ADP + Carbamoyl phosphate (R01395, EC 6.3.5.5). Catalysed by carbamoyl-phosphate synthase large subunit: carB; carbamoyl-phosphate synthase small subunit: carA.
D-Allose 6-phosphate <=> D-Allulose 6-phosphate (R09030, EC 5.3.1.6). Catalysed by ribose 5-phosphate isomerase B: rpiB.
L-Selenocysteine <=> L-Alanine + Hydrogen selenide. L-Selenocysteine + Reduced acceptor <=> Hydrogen selenide + L-Alanine + Acceptor (R03599, EC 4.4.1.16). Catalysed by cysteine desulfurase / selenocysteine lyase: SH412_002042.
Selenophosphoric acid <=> L-Selenocysteinyl-tRNA(Sec). L-Seryl-tRNA(Sec) + Selenophosphoric acid <=> L-Selenocysteinyl-tRNA(Sec) + Orthophosphate (R08219, EC 2.9.1.1). Catalysed by L-seryl-tRNA(Ser) seleniumtransferase: SH412_000551.
Glutaminyl-tRNA <=> L-Glutamine. ATP + L-Glutamine + tRNA(Gln) <=> AMP + Diphosphate + Glutaminyl-tRNA (R03652, EC 6.1.1.18). Catalysed by glutaminyl-tRNA synthetase: SH412_004295.
2-Dehydro-3-deoxy-L-fuconate <=> L-Fuconate. L-Fuconate <=> 2-Dehydro-3-deoxy-L-fuconate + H2O (R03688, EC 4.2.1.68). Catalysed by L-fuconate dehydratase: SH412_005478.
Phylloquinone <=> Phylloquinol. Phylloquinone + NADH + H+ <=> Phylloquinol + NAD+ (R03816, EC 1.6.5.2). Catalysed by NAD(P)H dehydrogenase (quinone): wrbA.
Glutaminyl-tRNA <=> L-Glutamyl-tRNA(Gln). Glutaminyl-tRNA + L-Glutamate + Orthophosphate + ADP <=> L-Glutamyl-tRNA(Gln) + L-Glutamine + ATP + H2O (R03905, EC 6.3.5.7). Catalysed by aspartyl-tRNA(Asn)/glutamyl-tRNA(Gln) amidotransferase subunit A: gatA (SH412_003589); aspartyl-tRNA(Asn)/glutamyl-tRNA(Gln) amidotransferase subunit B: gatB (SH412_003590); aspartyl-tRNA(Asn)/glutamyl-tRNA(Gln) amidotransferase subunit C: gatC (SH412_003588).
3'-CMP <=> Cytidine. 3'-CMP + H2O <=> Cytidine + Orthophosphate (R02370, EC 3.1.3.6). Catalysed by 5'/3'-nucleotidase: surE.
GM3 <=> Lactosylceramide. Lactosylceramide + N-Acetylneuraminate <=> GM3 + H2O (R03491, EC 3.2.1.18). Catalysed by sialidase-1: SH412_002408.
5-Hydroxyindoleacetaldehyde <=> 5-Hydroxyindoleacetate. 5-Hydroxyindoleacetaldehyde + NAD+ + H2O <=> 5-Hydroxyindoleacetate + H+ + NADH (R04903, EC 1.2.1.3). Catalysed by aldehyde dehydrogenase (NAD+): SH412_004133, SH412_004626.
L-Selenocysteine <=> L-Selenocystathionine. O-Phosphorylhomoserine + L-Selenocysteine <=> L-Selenocystathionine + Orthophosphate (R04944, EC 2.5.1.48). Catalysed by cystathionine gamma-synthase: SH412_004709, SH412_005680.
Selenohomocysteine <=> L-Selenomethionine. Selenohomocysteine + 5-Methyltetrahydropteroyltri-L-glutamate <=> L-Selenomethionine + Tetrahydropteroyltri-L-glutamate (R09365, EC 2.1.1.13). Catalysed by 5-methyltetrahydrofolate--homocysteine methyltransferase: metH.
L-Selenomethionine <=> Selenomethionyl-tRNA(Met). ATP + L-Selenomethionine + tRNA(Met) <=> AMP + Diphosphate + Selenomethionyl-tRNA(Met) (R04773, EC 6.1.1.10). Catalysed by methionyl-tRNA synthetase: metG (SH412_000771).
L-Selenocysteine <=> L-Selenocystathionine. O-Succinyl-L-homoserine + L-Selenocysteine <=> L-Selenocystathionine + Succinate (R04946, EC 2.5.1.48). Catalysed by cystathionine gamma-synthase: SH412_004709, SH412_005680.
Guanosine 3'-phosphate <=> Guanosine. Guanosine 3'-phosphate + H2O <=> Guanosine + Orthophosphate (R02148, EC 3.1.3.6). Catalysed by 5'/3'-nucleotidase: surE.
trans-3-Chloroacrylic acid <=> trans-3-Chloroallyl aldehyde. trans-3-Chloroallyl aldehyde + H2O <=> trans-3-Chloroacrylic acid + 2 H+ (R05237, EC 1.2.1.3). Catalysed by aldehyde dehydrogenase (NAD+): SH412_004133, SH412_004626.
trans-3-Chloroallyl aldehyde <=> trans-3-Chloro-2-propene-1-ol. trans-3-Chloro-2-propene-1-ol + NAD+ <=> trans-3-Chloroallyl aldehyde + NADH + H+ (R05233, EC 1.1.1.1). Catalysed by alcohol dehydrogenase, propanol-preferring: SH412_003350.
cis-3-Chloroacrylic acid <=> cis-3-Chloroallyl aldehyde. cis-3-Chloroallyl aldehyde + H2O <=> cis-3-Chloroacrylic acid + 2 H+ (R05238, EC 1.2.1.3). Catalysed by aldehyde dehydrogenase (NAD+): SH412_004133, SH412_004626.
cis-3-Chloroallyl aldehyde <=> cis-3-Chloro-2-propene-1-ol. cis-3-Chloro-2-propene-1-ol + NAD+ <=> cis-3-Chloroallyl aldehyde + NADH + H+ (R05234, EC 1.1.1.1). Catalysed by alcohol dehydrogenase, propanol-preferring: SH412_003350.
Chloroacetic acid <=> Chloroacetaldehyde. Chloroacetaldehyde + NAD+ + H2O <=> Chloroacetic acid + NADH + H+ (R05286, EC 1.2.1.3). Catalysed by aldehyde dehydrogenase (NAD+): SH412_004133, SH412_004626.
4-Chlorocatechol <=> 5-Chloro-2-hydroxymuconic semialdehyde. 4-Chlorocatechol + Oxygen <=> 5-Chloro-2-hydroxymuconic semialdehyde (R05406, EC 1.13.11.2). Catalysed by catechol 2,3-dioxygenase: SH412_005438.
L-Allothreonine <=> Glycine. L-Allothreonine <=> Glycine + Acetaldehyde (R06171, EC 4.1.2.48). Catalysed by threonine aldolase: SH412_003433, SH412_003947.
(R)-Lipoate <=> Lipoyl-AMP. ATP + (R)-Lipoate <=> Diphosphate + Lipoyl-AMP (R07770, EC 6.3.1.20). Catalysed by lipoate---protein ligase: SH412_001928.
N-Acetyl-D-galactosamine 6-phosphate <=> D-Galactosamine 6-phosphate. N-Acetyl-D-galactosamine 6-phosphate + H2O <=> D-Galactosamine 6-phosphate + Acetate (R05168, EC 3.5.1.-). Catalysed by N-acetylgalactosamine-6-phosphate deacetylase: SH412_005230.
1-Keto-D-chiro-inositol <=> 2,4,6/3,5-Pentahydroxycyclohexanone (R09952, EC 5.3.99.11). Catalysed by 2-keto-myo-inositol isomerase: SH412_004532.
(S)-2-Aminobutanoate <=> 2-Oxobutanoate. (S)-2-Aminobutanoate + 2-Oxoglutarate <=> 2-Oxobutanoate + L-Glutamate (R10991, EC 2.6.1.42). Catalysed by branched-chain amino acid aminotransferase: SH412_001769, ilvE, SH412_004089.
(R)-Lipoate <=> Enzyme N6-(lipoyl)lysine. ATP + (R)-Lipoate + [Lipoyl-carrier protein]-L-lysine <=> Protein N6-(lipoyl)lysine + AMP + Diphosphate (R11143, EC 6.3.1.20). Catalysed by lipoate---protein ligase: SH412_001928.
H. pylori KDO2-lipid IVA <=> Stearoyl-KDO2-lipid IVA. Octadecanoyl-[acyl-carrier protein] + H. pylori KDO2-lipid IVA <=> Stearoyl-KDO2-lipid IVA + Acyl-carrier protein (R12193, EC 2.3.1.-). Catalysed by Kdo2-lipid IVA lauroyltransferase/acyltransferase: SH412_002363.
Acyl-[acyl-carrier protein] <=> Acyl phosphate. Acyl-[acyl-carrier protein] + Orthophosphate <=> Acyl phosphate + Acyl-carrier protein (R12240, EC 2.3.1.274). Catalysed by phosphate acyltransferase: plsX (SH412_003196).
(R)-Lipoate <=> Lipoylprotein. ATP + (R)-Lipoate + Glycine cleavage system H <=> Lipoylprotein + AMP + Diphosphate (R12433, EC 6.3.1.20). Catalysed by lipoate---protein ligase: SH412_001928.
Dihydrolipoate <=> Dihydrolipoyl-AMP. ATP + Dihydrolipoate <=> Dihydrolipoyl-AMP + Diphosphate (R12434). Catalysed by lipoate---protein ligase: SH412_001928.
Acyl-[acyl-carrier protein] + Malonyl-[acyl-carrier protein] <=> 3-Oxoacyl-[acyl-carrier protein] + CO2 + Acyl-carrier protein (R02768, EC 2.3.1.179). Catalysed by 3-oxoacyl-[acyl-carrier-protein] synthase II: SH412_001163, SH412_003172, fabF, SH412_005141.

Other genes on the map
SH412_002856: c-type cytochrome [K00406]
atpB (SH412_002425): F0F1 ATP synthase subunit A [K02108]
atpF (SH412_002423): F0F1 ATP synthase subunit B [K02109]
atpE (SH412_002424): ATP synthase F0 subunit C [K02110]
atpA (SH412_002421): F0F1 ATP synthase subunit alpha [K02111; EC 7.1.2.2, 7.2.2.1]
atpD (SH412_002418): F0F1 ATP synthase subunit beta [K02112; EC 7.1.2.2, 7.2.2.1]
atpH (SH412_002422): ATP synthase F1 subunit delta [K02113]
atpC (SH412_002417): ATP synthase F1 subunit epsilon [K02114]
atpG (SH412_002420): ATP synthase F1 subunit gamma [K02115]
SH412_005063: cbb3-type cytochrome c oxidase subunit I [K02274; EC 7.1.1.9]
SH412_005154: cbb3-type cytochrome c oxidase subunit I [K02274; EC 7.1.1.9]
coxB (SH412_005062): cytochrome c oxidase subunit II [K02275; EC 7.1.1.9]
coxB (SH412_005155): cytochrome c oxidase subunit II [K02275; EC 7.1.1.9]
SH412_005066: cytochrome c oxidase subunit 3 [K02276; EC 7.1.1.9]
SH412_005151: hypothetical protein [K02276; EC 7.1.1.9]
SH412_005153: cytochrome c oxidase subunit 3 family protein [K02276; EC 7.1.1.9]
SH412_005152: cytochrome C oxidase subunit IV family protein [K02277; EC 7.1.1.9]
SH412_001874: RbsD/FucU family protein [K02431; EC 5.1.3.29]
SH412_004473: fucose isomerase [K02431; EC 5.1.3.29]
SH412_000145: glucosamine-6-phosphate isomerase [K02564; EC 3.5.99.6]
SH412_004411: glycosyltransferase family 9 protein [K02841; EC 2.4.99.23]
waaF (SH412_004391): lipopolysaccharide heptosyltransferase II [K02843; EC 2.4.99.24]
SH412_004392: glycosyltransferase family 4 protein [K02844; EC 2.4.1.-]
SH412_000648: hypothetical protein [K02848; EC 2.7.1.235]
SH412_002506: penicillin-binding protein 2 [K03587; EC 3.4.16.4]
SH412_004159: NAD(P)/FAD-dependent oxidoreductase [K03885; EC 1.6.5.9]
SH412_000590: Rieske 2Fe-2S domain-containing protein [K03886; EC 7.1.1.8]
SH412_004150: penicillin-binding transpeptidase domain-containing protein [K05515; EC 3.4.16.4]
crtI (SH412_005255): phytoene desaturase family protein [K10210; EC 1.14.99.44]
ccoN (SH412_002858): cytochrome-c oxidase, cbb3-type subunit I [K15862; EC 7.1.1.9]
SH412_004081: phytanoyl-CoA dioxygenase family protein [K18562; EC 1.14.20.-]
SH412_003102: C45 family peptidase [K19200]
SH412_001645: CRTAC1 family protein [K21162]
SH412_002896: CRTAC1 family protein [K21162]
SH412_002898: CRTAC1 family protein [K21162]
SH412_002120: glucose 1-dehydrogenase [K22969; EC 1.1.1.47]

This pathway is Metabolic pathways - Planctellipticum variicoloris.
KEGG pathway pvar01100

Modules complete in this genome
Lysine biosynthesis, DAP aminotransferase pathway, aspartate => lysine (M00527)
Valine/isoleucine biosynthesis, pyruvate => valine / 2-oxobutanoate => isoleucine (M00019)
Serine biosynthesis, glycerate-3P => serine (M00020)
Cysteine biosynthesis, serine => cysteine (M00021)
Tryptophan biosynthesis, chorismate => tryptophan (M00023)
Histidine biosynthesis, PRPP => histidine (M00026)
Ornithine biosynthesis, glutamate => ornithine (M00028)
De novo purine biosynthesis, PRPP + glutamine => IMP (M00048)
Adenine ribonucleotide biosynthesis, IMP => ADP,ATP (M00049)
Guanine ribonucleotide biosynthesis, IMP => GDP,GTP (M00050)
Pyrimidine ribonucleotide biosynthesis, UMP => UDP/UTP,CDP/CTP (M00052)
NADH:quinone oxidoreductase, prokaryotes (M00144)
Citrate cycle, first carbon oxidation, oxaloacetate => 2-oxoglutarate (M00010)
Citrate cycle, second carbon oxidation, 2-oxoglutarate => oxaloacetate (M00011)
Glycolysis, core module involving three-carbon compounds (M00002)
Pentose phosphate pathway (Pentose phosphate cycle) (M00004)
PRPP biosynthesis, ribose-5P => PRPP (M00005)
Pentose phosphate pathway, oxidative phase, glucose-6P => ribulose-5P (M00006)
Glycolysis (Embden-Meyerhof pathway), glucose => pyruvate (M00001)
NAD biosynthesis, aspartate => quinolinate => NAD (M00115)
Pentose phosphate pathway, non-oxidative phase, fructose-6P => ribose-5P (M00007)
Citrate cycle (TCA cycle, Krebs cycle) (M00009)
Proline biosynthesis, glutamate => proline (M00015)
Coenzyme A biosynthesis, pantothenate => CoA (M00120)
Biotin biosynthesis, pimeloyl-ACP/CoA => biotin (M00123)
Lycopene biosynthesis, geranylgeranyl-PP => lycopene (M00097)
Assimilatory sulfate reduction, sulfate => H2S (M00176)
Cytochrome c oxidase, prokaryotes (M00155)
Glycine cleavage system (M00621)
Trehalose biosynthesis, D-glucose-1P => trehalose (M00565)
Isoleucine biosynthesis, threonine => 2-oxobutanoate => isoleucine (M00570)
F-type ATPase, prokaryotes and chloroplasts (M00157)
Phosphate acetyltransferase-acetate kinase pathway, acetyl-CoA => acetate (M00579)
Leucine biosynthesis, 2-oxoisovalerate => 2-oxoisocaproate (M00432)
Fatty acid biosynthesis, initiation (M00082)
Fatty acid biosynthesis, elongation (M00083)
CAM (Crassulacean acid metabolism), dark (M00168)
Pyruvate oxidation, pyruvate => acetyl-CoA (M00307)
Arginine biosynthesis, ornithine => arginine (M00844)
Glycogen biosynthesis, glucose-1P => glycogen/starch (M00854)
Lipoic acid biosynthesis, plants and bacteria, octanoyl-ACP => dihydrolipoyl-E2/H (M00881)
Molybdenum cofactor biosynthesis, GTP => molybdenum cofactor (M00880)
Proline degradation, proline => glutamate (M00970)
Heme biosynthesis, bacteria, glutamyl-tRNA => coproporphyrin III => heme (M00926)
PreQ1 biosynthesis, GTP => 7-Aminomethyl-7-deazaguanine (M00988)
UDP-GlcA/GalA biosynthesis, UDP-Glc => UDP-GlcA => UDP-GalA (M00999)
Ornithine-ammonia cycle (M00978)
GDP-Man biosynthesis, Fru-6P => GDP-Man (M01000)

Related pathways
Glycolysis / Gluconeogenesis; Citrate cycle (TCA cycle); Pentose phosphate pathway; Pentose and glucuronate interconversions; Fructose and mannose metabolism; Galactose metabolism; Ascorbate and aldarate metabolism; Fatty acid biosynthesis; Fatty acid degradation; Ubiquinone and other terpenoid-quinone biosynthesis; Oxidative phosphorylation; Arginine biosynthesis; Purine metabolism; Pyrimidine metabolism; Alanine, aspartate and glutamate metabolism; Glycine, serine and threonine metabolism; Monobactam biosynthesis; Cysteine and methionine metabolism; Valine, leucine and isoleucine degradation; Valine, leucine and isoleucine biosynthesis; Lysine biosynthesis; Lysine degradation; Penicillin and cephalosporin biosynthesis; Arginine and proline metabolism; Carbapenem biosynthesis; Histidine metabolism; Tyrosine metabolism; Phenylalanine metabolism; Benzoate degradation; Tryptophan metabolism; Phenylalanine, tyrosine and tryptophan biosynthesis; Novobiocin biosynthesis; beta-Alanine metabolism; Taurine and hypotaurine metabolism; Phosphonate and phosphinate metabolism; Selenocompound metabolism; Cyanoamino acid metabolism; D-Amino acid metabolism; Glutathione metabolism; Starch and sucrose metabolism; Other glycan degradation; Amino sugar and nucleotide sugar metabolism; Streptomycin biosynthesis; Polyketide sugar unit biosynthesis; Neomycin, kanamycin and gentamicin biosynthesis; Acarbose and validamycin biosynthesis; Lipopolysaccharide biosynthesis; O-Antigen nucleotide sugar biosynthesis; O-Antigen repeat unit biosynthesis; Exopolysaccharide biosynthesis; Peptidoglycan biosynthesis; Teichoic acid biosynthesis; Glycerolipid metabolism; Inositol phosphate metabolism; Glycerophospholipid metabolism; Sphingolipid metabolism; Pyruvate metabolism; Xylene degradation; Chloroalkane and chloroalkene degradation; Naphthalene degradation; Aminobenzoate degradation; Glyoxylate and dicarboxylate metabolism; Nitrotoluene degradation; Propanoate metabolism; Styrene degradation; Butanoate metabolism; C5-Branched dibasic acid metabolism; One carbon pool by folate; Methane metabolism; Carbon fixation by Calvin cycle; Other carbon fixation pathways; Thiamine metabolism; Riboflavin metabolism; Vitamin B6 metabolism; Nicotinate and nicotinamide metabolism; Pantothenate and CoA biosynthesis; Biotin metabolism; Lipoic acid metabolism; Folate biosynthesis; Porphyrin metabolism; Terpenoid backbone biosynthesis; Limonene degradation; Carotenoid biosynthesis; Pinene, camphor and geraniol degradation; Sesquiterpenoid and triterpenoid biosynthesis; Nitrogen metabolism; Sulfur metabolism; Caprolactam degradation; Biosynthesis of various plant secondary metabolites
